# Exopolysaccharide biosynthesis - Ralstonia solanacearum CFBP2957
KEGG pathway rsc00543
Organism: Ralstonia solanacearum CFBP2957 (Prokaryotes > Bacteria > Betaproteobacteria > Ralstonia)
Projected from a reference pathway through KEGG orthologs, so not all of it need apply to this organism.
Class: Metabolism > Glycan biosynthesis and metabolism

Extracellular polysaccharides or exopolysaccharides (EPS) are diverse macromolecules synthesized by microorganisms and secreted into the surrounding environment. Major parts of biofilms for bacterial communities are formed by exopolysaccharides, such as colonic acid, alginate, Psl polysaccharide, poly-N-acetyl-glucosamine and vibrio polysaccharide. Other examples of EPSs include amylovoran and stewartan in plant-pathogenic bacteria, as well as industrially used xanthan.

Genes
* cysE (RCFBP_20271): Serine O-acetyltransferase [K00640; EC 2.3.1.30]
